Organism: Homo sapiens
Category: Metabolite Pathway / Metabolic

## Description
A triglyceride (TG, triacylglycerol, TAG, or triacylglyceride) is an ester derived from glycerol and three fatty acids. Triglycerides are the main constituents of body fat in humans and other animals, as well as vegetable fat. They are also present in the blood to enable the bidirectional transference of adipose fat and blood glucose from the liver, and are a major component of human skin oils. (Wikipedia) De novo biosynthesis of triglycerides is also known as the phosphatidic acid pathway, and it is mainly associated with the liver and adipose tissue. All membrane-localized enzymes are coloured dark green in the image. First, dihydroxyacetone phosphate (or glycerone phosphate) from glycolysis is used by the cytosolic enzyme glycerol-3-phosphate dehydrogenase [NAD(+)] to synthesize sn-glycerol 3-phosphate. Second, the mitochondrial outer membrane enzyme glycerol-3-phosphate acyltransferase esterifies an acyl-group to the sn-1 position of sn-glycerol 3-phosphate to form 1-acyl-sn-glycerol 3-phosphate (lysophosphatidic acid or LPA). The next three steps are localized to the endoplasmic reticulum membrane. The enzyme 1-acyl-sn-glycerol-3-phosphate acyltransferase converts LPA into phosphatidic acid (1,2-diacyl-sn-glycerol 3-phosphate) by esterifying an acyl-group to the sn-2 position of the glycerol backbone. Next, magnesium-dependent phosphatidate phosphatase catalyzes the conversion of phosphatidic acid into diacylglycerol. Last, the enzyme diacylglycerol O-acyltransferase synthesizes triacylglycerol from diacylglycerol and a fatty acyl-CoA.

## Proteins
Glycerol-3-phosphate acyltransferase 1, mitochondrial (GPAM, Q9HCL2); Glycerol-3-phosphate dehydrogenase [NAD(+)], cytoplasmic (GPD1, P21695); 1-acyl-sn-glycerol-3-phosphate acyltransferase alpha (AGPAT1, Q99943); Diacylglycerol O-acyltransferase 1 (DGAT1, O75907); Phosphatidate phosphatase LPIN1 (LPIN1, Q14693)

## Metabolites
Coenzyme A; DG(14:1(9Z)/20:2(11Z,14Z)/0:0); Dihydroxyacetone phosphate; Eicosadienoyl-CoA; Glycerol 3-phosphate; Hydrogen Ion; LPA(14:1(9Z)/0:0); Myristoleoyl-CoA; NAD; NADH; PA(14:1(9Z)/20:2(11Z,14Z)); Phosphate; TG(14:1(9Z)/20:2(11Z,14Z)/18:3(6Z,9Z,12Z)); Water; gamma-Linolenoyl-CoA

## Reactions
1. NADH + Dihydroxyacetone phosphate + Hydrogen Ion => NAD + Glycerol 3-phosphate; enzyme: Glycerol-3-phosphate dehydrogenase [NAD(+)], cytoplasmic (GPD1)
2. Myristoleoyl-CoA + Glycerol 3-phosphate => Coenzyme A + LPA(14:1(9Z)/0:0); enzyme: Glycerol-3-phosphate acyltransferase 1, mitochondrial (GPAM)
3. LPA(14:1(9Z)/0:0) + Eicosadienoyl-CoA => Coenzyme A + PA(14:1(9Z)/20:2(11Z,14Z)); enzyme: 1-acyl-sn-glycerol-3-phosphate acyltransferase alpha (AGPAT1)
4. PA(14:1(9Z)/20:2(11Z,14Z)) + Water => DG(14:1(9Z)/20:2(11Z,14Z)/0:0) + Phosphate; enzyme: Phosphatidate phosphatase LPIN1 (LPIN1)
5. DG(14:1(9Z)/20:2(11Z,14Z)/0:0) + gamma-Linolenoyl-CoA => Coenzyme A + TG(14:1(9Z)/20:2(11Z,14Z)/18:3(6Z,9Z,12Z)); enzyme: Diacylglycerol O-acyltransferase 1 (DGAT1)

## Linked pathways
Glycolysis via Dihydroxyacetone phosphate

## References
PMID 18238778, PMID 21873652, PMID 16214399, PMID 8944226, PMID 24549054, PMID 7772607, PMID 14702039, PMID 17974005

Pathway: De Novo Triacylglycerol Biosynthesis TG(14:1(9Z)/20:2(11Z,14Z)/18:3(6Z,9Z,12Z)) (SMP0032556, PW033456)